# Epithelial cell signaling in Helicobacter pylori infection - Aliarcobacter butzleri ED-1
KEGG pathway abt05120
Organism: Aliarcobacter butzleri ED-1 (Prokaryotes > Bacteria > Campylobacterota > Aliarcobacter)
The steps and any description are KEGG's general ones. This genome's genes are matched to them by orthology.
Class: Human Diseases > Infectious disease: bacterial

## Genes
* ABED_1792: peptidase [K08303; EC 3.4.-.-]
